One subsystem of Path2Models BMID000000142764, a genome-scale metabolic model of Chlamydia trachomatis serovar E (strain E/11023): 17 reactions and 18 genes.
The model assigns no subsystems; reactions are grouped by the KEGG pathway of their KEGG reaction, so a group may be only a fragment of its pathway. Arrows are two-way because the pipeline did not curate directions.

reaction | equation | compartment | EC | gene rule | PMID
L-serine hydro-lyase [adding 1-C-(indol-3-yl)glycerol 3-phosphate; L-tryptophan and glyceraldehyde-3-phosphate-forming] | H2O + D-glyceraldehyde 3-phosphate + L-tryptophan zwitterion <=> L-serine + (1S,2R)-1-C-(indol-3-yl)glycerol 3-phosphate(2-) | intracellular | 4.2.1.20 | E11023_00880 or E11023_00885 or MetaCyc_GJU4_176_MONOMER | -
(1S,2R)-1-C-(indol-3-yl)glycerol 3-phosphate D-glyceraldehyde-3-phosphate-lyase | indole + D-glyceraldehyde 3-phosphate <=> (1S,2R)-1-C-(indol-3-yl)glycerol 3-phosphate(2-) | intracellular | 4.1.2.8, 4.2.1.20 | E11023_00885 or MetaCyc_GJU4_176_MONOMER | -
1-(2-Carboxyphenylamino)-1-deoxy-D-ribulose-5-phosphate carboxy-lyase(cyclizing) | H(+) + 1-(2-carboxylatophenylamino)-1-deoxy-D-ribulose 5-phosphate(3-) <=> CO(2) + H2O + (1S,2R)-1-C-(indol-3-yl)glycerol 3-phosphate(2-) | intracellular | 4.1.1.48 | MetaCyc_GJU4_345_MONOMER | -
L-serine hydro-lyase (adding indole; L-tryptophan-forming) | H2O + L-tryptophan zwitterion <=> indole + L-serine | intracellular | 4.2.1.122, 4.2.1.20 | E11023_00880 or E11023_00885 or MetaCyc_GJU4_176_MONOMER | -
Phosphoenolpyruvate:D-erythrose-4-phosphate C-(1-carboxyvinyl)transferase (phosphate hydrolysing, 2-carboxy-2-oxoethyl-forming) | H2O + D-erythrose 4-phosphate(2-) + phosphoenolpyruvate <=> 7-phospho-2-dehydro-3-deoxy-D-arabino-heptonate + phosphate | intracellular | 2.5.1.54, 4.1.2.15 | E11023_01990 or MetaCyc_GJU4_403_MONOMER | -
2-Dehydro-3-deoxy-D-arabino-heptonate 7-phosphate phosphate-lyase (cyclyzing) | (-)-3-dehydroquinate + phosphate <=> 7-phospho-2-dehydro-3-deoxy-D-arabino-heptonate | intracellular | 4.2.3.4, 4.6.1.3 | E11023_01930 or MetaCyc_GJU4_390_MONOMER | -
Phosphoenolpyruvate:3-phosphoshikimate 5-O-(1-carboxyvinyl)-transferase | 3-phosphoshikimate + phosphoenolpyruvate <=> 5-O-(1-carboxylatovinyl)-3-phosphonatoshikimate + phosphate | intracellular | 2.5.1.19 | E11023_01915 or MetaCyc_GJU4_387_MONOMER | -
5-O-(1-Carboxyvinyl)-3-phosphoshikimate phosphate-lyase (chorismate-forming) | chorismate(2-) + phosphate <=> 5-O-(1-carboxylatovinyl)-3-phosphonatoshikimate | intracellular | 4.2.3.5 | E11023_01925 or MetaCyc_GJU4_389_MONOMER | -
ATP:shikimate 3-phosphotransferase | H(+) + 3-phosphoshikimate + ADP <=> ATP + shikimate | intracellular | 2.7.1.71 | E11023_01920 or MetaCyc_GJU4_388_MONOMER | -
Shikimate:NADP+ 3-oxidoreductase | H(+) + NADPH + 3-Dehydroshikimate <=> NADP(+) + shikimate | intracellular | 1.1.1.25, 1.1.1.282 | E11023_01935 or MetaCyc_GJU4_391_MONOMER | -
Shikimate:pyrroloquinoline-quinone 3-oxidoreductase | 3-Dehydroshikimate + pyrroloquinoline quinol(3-) <=> pyrroloquinoline quinone + shikimate | intracellular | 1.1.5.8, 1.1.99.25 | E11023_01935 | -
shikimate:NAD+ 3-oxidoreductase | H(+) + NADH(2-) + 3-Dehydroshikimate <=> shikimate + NAD(+) | intracellular | 1.1.1.-, 1.1.1.25, 1.1.1.282 | E11023_01935 | -
3-Dehydroquinate hydro-lyase | H2O + 3-Dehydroshikimate <=> (-)-3-dehydroquinate | intracellular | 4.2.1.10 | E11023_01935 or MetaCyc_GJU4_391_MONOMER | -
N-(5-Phospho-D-ribosyl)anthranilate:pyrophosphate phosphoribosyl-transferase | anthranilate + 5-phosphoribosyl diphosphate <=> diphosphate(3-) + N-(5-phosphonato-beta-D-ribosyl)anthranilate | intracellular | 2.4.2.18 | - | -
N-(5-Phospho-beta-D-ribosyl)anthranilate ketol-isomerase | N-(5-phosphonato-beta-D-ribosyl)anthranilate <=> 1-(2-carboxylatophenylamino)-1-deoxy-D-ribulose 5-phosphate(3-) | intracellular | 5.3.1.24 | E11023_01700 or MetaCyc_GJU4_345_MONOMER | -
L-Phenylalanine:2-oxoglutarate aminotransferase | 2-oxoglutarate + L-phenylalanine <=> keto-phenylpyruvate + L-glutamate | intracellular | 2.6.1.1, 2.6.1.24, 2.6.1.42, 2.6.1.5, 2.6.1.57, 2.6.1.58, 2.6.1.60, 2.6.1.7, 2.6.1.9 | MetaCyc_GJU4_672_MONOMER | -
Chorismate pyruvate-lyase (amino-accepting) | H(+) + anthranilate + pyruvate + L-glutamate <=> chorismate(2-) + L-glutamine zwitterion | intracellular | 4.1.3.27 | - | -

Genes: E11023_00880, E11023_00885, MetaCyc_GJU4_176_MONOMER, E11023_01990, MetaCyc_GJU4_403_MONOMER, E11023_01925, MetaCyc_GJU4_389_MONOMER, E11023_01700, MetaCyc_GJU4_345_MONOMER, E11023_01915, MetaCyc_GJU4_387_MONOMER, E11023_01920, MetaCyc_GJU4_388_MONOMER, E11023_01935, MetaCyc_GJU4_391_MONOMER, E11023_01930, MetaCyc_GJU4_390_MONOMER, MetaCyc_GJU4_672_MONOMER

Subsystem: Phenylalanine, tyrosine and tryptophan biosynthesis